folate transformations I in an organism or community that the file does not name
Subsystem of BV (cumbof/muODE), a genome-scale metabolic model of an organism or community that the file does not name. It holds 10 reactions and 7 genes.

reaction | equation | compartment | EC | gene rule | PMID
rxn00693_c0: 5-Methyltetrahydrofolate:L-homocysteine S-methyltransferase | Homocysteine + 5-Methyltetrahydrofolate -> L-Methionine + Tetrahydrofolate | cytosol | 2.1.1.13 | CP000139_1_2554 | -
rxn00690_c0: Formate:tetrahydrofolate ligase (ADP-forming) | ATP + Formate + Tetrahydrofolate -> Phosphate + ADP + 10-Formyltetrahydrofolate | cytosol | 6.3.4.3 | CP000139_1_3047 | -
rxn00691_c0: 10-Formyltetrahydrofolate amidohydrolase | H2O + 10-Formyltetrahydrofolate -> H+ + Formate + Tetrahydrofolate | cytosol | 3.5.1.10 | CP000139_1_3878 | -
rxn00692_c0: 5,10-Methylenetetrahydrofolate:glycine hydroxymethyltransferase | H2O + Glycine + 5-10-Methylenetetrahydrofolate <-> L-Serine + Tetrahydrofolate | cytosol | 2.1.2.1 | CP000139_1_3372 | -
rxn15964_c0: 5,10-methylenetetrahydromethanopterin:glycine hydroxymethyltransferase | L-Serine + H4MPT -> H2O + Glycine + 5,10-Methylenetetrahydromethanopterin | cytosol | 2.1.2.1 | CP000139_1_3372 | - Closed in the default model.
rxn00908_c0: glycine synthase | NAD + Glycine + Tetrahydrofolate -> CO2 + NADH + NH3 + 5-10-Methylenetetrahydrofolate | cytosol | 1.4.4.2 | CP000139_1_3051 | -
rxn00907_c0: 5,10-methylenetetrahydrofolate:NADP+ oxidoreductase | NADP + 5-10-Methylenetetrahydrofolate <-> NADPH + 5-10-Methenyltetrahydrofolate | cytosol | 1.5.1.5 | CP000139_1_2231 | -
rxn01211_c0: 5,10-Methenyltetrahydrofolate 5-hydrolase(decyclizing) | H2O + 5-10-Methenyltetrahydrofolate <-> H+ + 10-Formyltetrahydrofolate | cytosol | 3.5.4.9 | CP000139_1_2231 | -
rxn01653_c0: 5-Formyltetrahydrofolate cyclo-ligase (ADP-forming) | ATP + 5-Formyltetrahydrofolate -> Phosphate + ADP + 5-10-Methenyltetrahydrofolate | cytosol | 6.3.3.2 | CP000139_1_347 | -
rxn16206_c0: 5-methyltetrahydropteroyltri-L-glutamate:L-selenohomocysteine Se-methyltransferase | 5-Methyltetrahydropteroyltri-L-glutamate + Selenohomocysteine <-> Tetrahydropteroyltri-L-glutamate + Selenomethionine | cytosol | 2.1.1.13 | CP000139_1_2554 | -

Genes: CP000139_1_3047, CP000139_1_3878, CP000139_1_3372, CP000139_1_2554, CP000139_1_2231, CP000139_1_3051, CP000139_1_347